Generic genome-scale metabolic model of Homo sapiens (QuantitativeBiology/ai-hackathon-humangem): Omega-6 fatty acid metabolism
Organism: Homo sapiens
59 reactions and 38 genes.

1. linoleoyl-CoA,ferrocytochrome b5:oxygen oxidoreductase (6,7 cis-dehydrogenating), EC 1.14.19.3
   H+ + linoleoyl-CoA + NADPH + O2 => gamma-linolenoyl-CoA + 2 H2O + NADP+  (cytosol)
   Genes: FADS2 or FADS1 or FADS3
   Rhea 47140; KEGG R03814; MetaNetX MNXR158518

2. very-long-chain 3-oxoacyl-CoA synthase (gamma-linolenoyl-CoA), EC 2.3.1.199
   gamma-linolenoyl-CoA + H+ + malonyl-CoA => 3-oxo-dihomo-gamma-linolenoyl-CoA + CO2 + CoA  (cytosol)
   Genes: ELOVL5 or ELOVL1 or ELOVL4 or ELOVL3 or ELOVL7 or ELOVL6 or ELOVL2
   Evidence: PMID 10970790, 10970790
   Rhea 35379; MetaNetX MNXR103788

3. 3-oxo-dihomo-gamma-linolenoyl-CoA reduction
   3-oxo-dihomo-gamma-linolenoyl-CoA + H+ + NADPH => 3(S)-hydroxy-dihomo-gamma-linolenoyl-CoA + NADP+  (cytosol)
   MetaNetX MNXR158519

4. 3(S)-hydroxy-dihomo-gamma... to trans-2-cis,cis,cis-8,11,14... conversion
   3(S)-hydroxy-dihomo-gamma-linolenoyl-CoA => H2O + trans-2-cis,cis,cis-8,11,14-eicosatetraenoyl-CoA  (cytosol)
   MetaNetX MNXR158520

5. very-long-chain enoyl-CoA reductase, EC 1.3.1.93
   H+ + NADPH + trans-2-cis,cis,cis-8,11,14-eicosatetraenoyl-CoA => dihomo-gamma-linolenoyl-CoA + NADP+  (cytosol)
   Genes: TECR or TECRL
   Evidence: PMID 10970790, 10970790
   Rhea 39319; MetaNetX MNXR103789

6. fatty acid desaturase (dihomo-gamma-linolenoyl-CoA), EC 1.14.19.-
   dihomo-gamma-linolenoyl-CoA + H+ + NADPH + O2 => arachidonoyl-CoA + 2 H2O + NADP+  (cytosol)
   Genes: FADS2 or FADS1 or FADS3
   MetaNetX MNXR158521

7. very-long-chain 3-oxoacyl-CoA synthase (arachidonyl-CoA), EC 2.3.1.199
   arachidonoyl-CoA + H+ + malonyl-CoA => 3-oxo-docosa-7,10,13,16-all-cis-tetraenoyl-CoA + CO2 + CoA  (cytosol)
   Genes: ELOVL5 or ELOVL1 or ELOVL4 or ELOVL3 or ELOVL7 or ELOVL6 or ELOVL2
   Evidence: PMID 10970790, 10970790
   Rhea 36476, 36475; MetaNetX MNXR103807

8. hydroxysteroid 17-beta dehydrogenase, EC 1.1.1.330
   3-oxo-docosa-7,10,13,16-all-cis-tetraenoyl-CoA + H+ + NADPH => 3(S)-hydroxy-docosa-7,10,13,16-all-cis-tetraenoyl-CoA + NADP+  (cytosol)
   Genes: HSD17B12
   Evidence: PMID 10970790, 10970790
   MetaNetX MNXR103808

9. very-long-chain (3R)-3-hydroxyacyl-CoA dehydratase, EC 4.2.1.134
   3(S)-hydroxy-docosa-7,10,13,16-all-cis-tetraenoyl-CoA => (2E,7Z,10Z,13Z,16Z)-docosapentaenoyl-CoA + H2O  (cytosol)
   Genes: HACD3 or HIGD2A or HACD1 or HACD4 or HACD2
   Evidence: PMID 10970790, 10970790
   MetaNetX MNXR103809

10. (2E,7Z,10Z,13Z,16Z)-docosapentaenoyl-CoA reduction
   (2E,7Z,10Z,13Z,16Z)-docosapentaenoyl-CoA + H+ + NADPH => (7Z,10Z,13Z,16Z)-docosatetraenoyl-CoA + NADP+  (cytosol)
   Rhea 39332, 39331; MetaNetX MNXR189307

11. (7Z,10Z,13Z,16Z)-docosatetraenoyl-CoA hydroxylation
   (7Z,10Z,13Z,16Z)-docosatetraenoyl-CoA + H+ + NADPH + O2 => (4Z,7Z,10Z,13Z,16Z)-docosapentaenoyl-CoA + 2 H2O + NADP+  (cytosol)
   MetaNetX MNXR158522

12. very-long-chain 3-oxoacyl-CoA synthase ((7Z,10Z,13Z,16Z)-docosatetraenoyl-CoA), EC 2.3.1.199
   (7Z,10Z,13Z,16Z)-docosatetraenoyl-CoA + H+ + malonyl-CoA => 3-oxo-tetracosa-9,12,15,18-all-cis-tetraenoyl-CoA + CO2 + CoA  (cytosol)
   Genes: ELOVL5 or ELOVL1 or ELOVL4 or ELOVL3 or ELOVL7 or ELOVL6 or ELOVL2

13. hydroxysteroid 17-beta dehydrogenase, EC 1.1.1.330
   3-oxo-tetracosa-9,12,15,18-all-cis-tetraenoyl-CoA + H+ + NADPH => 3(S)-hydroxy-tetracosa-12,15,18,21-all-cis-tetraenoyl-CoA + NADP+  (cytosol)
   Genes: HSD17B12
   Evidence: PMID 10970790, 10970790
   MetaNetX MNXR103810

14. very-long-chain (3R)-3-hydroxyacyl-CoA dehydratase, EC 4.2.1.134
   3(S)-hydroxy-tetracosa-12,15,18,21-all-cis-tetraenoyl-CoA => 2-trans-9,12,15,18-all-cis-tetracosapentaenoyl-CoA + H2O  (cytosol)
   Genes: HACD3 or HIGD2A or HACD1 or HACD4 or HACD2
   Evidence: PMID 10970790, 10970790
   MetaNetX MNXR103811

15. very-long-chain enoyl-CoA reductase, EC 1.3.1.93
   2-trans-9,12,15,18-all-cis-tetracosapentaenoyl-CoA + H+ + NADPH => (9Z,12Z,15Z,18Z)-tetracosatetraenoyl-CoA + NADP+  (cytosol)
   Genes: TECR or TECRL
   Evidence: PMID 10970790, 10970790, 10970790
   MetaNetX MNXR103806

16. (9Z,12Z,15Z,18Z)-tetracosatetraenoyl-CoA hydroxylation
   (9Z,12Z,15Z,18Z)-tetracosatetraenoyl-CoA + H+ + NADPH + O2 => (6Z,9Z,12Z,15Z,18Z)-tetracosapentaenoyl-CoA + 2 H2O + NADP+  (cytosol)
   MetaNetX MNXR158524

17. very-long-chain 3-oxoacyl-CoA synthase (dihomo-gamma-linolenoyl-CoA), EC 2.3.1.199
   dihomo-gamma-linolenoyl-CoA + H+ + malonyl-CoA => 3-oxo-docosa-cis,cis,cis-10,13,16-trienoyl-CoA + CO2 + CoA  (cytosol)
   Genes: ELOVL5 or ELOVL1 or ELOVL4 or ELOVL3 or ELOVL7 or ELOVL6 or ELOVL2
   Evidence: PMID 10970790, 10970790
   MetaNetX MNXR103816

18. hydroxysteroid 17-beta dehydrogenase, EC 1.1.1.330
   3-oxo-docosa-cis,cis,cis-10,13,16-trienoyl-CoA + H+ + NADPH => 3(S)-hydroxy-10,13,16-all-cis-docosatrienoyl-CoA + NADP+  (cytosol)
   Genes: HSD17B12
   Evidence: PMID 10970790, 10970790
   MetaNetX MNXR103817

19. very-long-chain (3R)-3-hydroxyacyl-CoA dehydratase, EC 4.2.1.134
   3(S)-hydroxy-10,13,16-all-cis-docosatrienoyl-CoA => H2O + trans,cis,cis,cis-2,10,13,16-docosatetraenoyl-CoA  (cytosol)
   Genes: HACD3 or HIGD2A or HACD1 or HACD4 or HACD2
   Evidence: PMID 10970790, 10970790
   MetaNetX MNXR103818

20. very-long-chain enoyl-CoA reductase, EC 1.3.1.93
   H+ + NADPH + trans,cis,cis,cis-2,10,13,16-docosatetraenoyl-CoA => 10,13,16-docosatrienoyl-CoA + NADP+  (cytosol)
   Genes: TECR or TECRL
   Evidence: PMID 10970790, 10970790
   MetaNetX MNXR103819

21. acyl-CoA oxidase ((6Z,9Z,12Z,15Z,18Z)-tetracosapentaenoyl-CoA), EC 1.3.3.6
   (6Z,9Z,12Z,15Z,18Z)-tetracosapentaenoyl-CoA + FAD => FADH2 + trans-2-all-cis-6,9,12,15,18-tetracosahexaenoyl-CoA  (peroxisome)
   Genes: ACOX3 or ACOX1
   Evidence: PMID 11734209, 11734209
   MetaNetX MNXR150114

22. enoyl-CoA hydratase (trans-2-all-cis-6,9,12,15,18-tetracosahexaenoyl-CoA), EC 4.2.1.17
   H2O + trans-2-all-cis-6,9,12,15,18-tetracosahexaenoyl-CoA => 3(S)-hydroxy-tetracosa-6,9,12,15,18-all-cis-pentaenoyl-CoA  (peroxisome)
   Genes: HADHA and EHHADH and ECI1 and ECI2
   Evidence: PMID 11734209, 11734209

23. 3-hydroxyacyl-CoA dehydrogenase (3(S)-hydroxy-tetracosa...), EC 1.1.1.35, 1.1.1.211
   3(S)-hydroxy-tetracosa-6,9,12,15,18-all-cis-pentaenoyl-CoA + NAD+ => 3-oxo-all-cis-6,9,12,15,18-tetracosapentaenoyl-CoA + H+ + NADH  (peroxisome)
   Genes: ACAA1 and EHHADH and HSD17B4
   Evidence: PMID 11734209, 11734209

24. (4Z,7Z,10Z,13Z,16Z)-docosapentaenoyl-CoA:acetyl-CoA C-acyltransferase, EC 2.3.1.16
   3-oxo-all-cis-6,9,12,15,18-tetracosapentaenoyl-CoA + CoA => (4Z,7Z,10Z,13Z,16Z)-docosapentaenoyl-CoA + acetyl-CoA  (peroxisome)
   Genes: ACAA1 and MYO5B
   Evidence: PMID 11734209, 11734209
   KEGG R07953

25. acetyl-CoA C-acyltransferase ((4Z,7Z,10Z)-hexadecatrienoyl-CoA), EC 2.3.1.16
   (4Z,7Z,10Z)-hexadecatrienoyl-CoA + acetyl-CoA <=> 3-oxo-(6Z,9Z,12Z)-octadecatrienoyl-CoA + CoA  (peroxisome)
   Genes: ACAA1 and MYO5B
   Evidence: PMID 10407780, 7775433

26. 3-hydroxyacyl-CoA dehydrogenase (3(S)-hydroxy-(6Z,9Z,12Z)-octadecatrienoyl-CoA), EC 1.1.1.35, 1.1.1.211
   3(S)-hydroxy-(6Z,9Z,12Z)-octadecatrienoyl-CoA + NAD+ <=> 3-oxo-(6Z,9Z,12Z)-octadecatrienoyl-CoA + H+ + NADH  (peroxisome)
   Genes: ACAA1 and EHHADH and HSD17B4
   Evidence: PMID 10407780, 7775433

27. very-long-chain 3-oxoacyl-CoA synthase (linoleoyl-CoA), EC 2.3.1.199
   H+ + linoleoyl-CoA + malonyl-CoA => 3-oxoeicosa-cis,cis-11,14-dienoyl-CoA + CO2 + CoA  (cytosol)
   Genes: ELOVL5 or ELOVL1 or ELOVL4 or ELOVL3 or ELOVL7 or ELOVL6 or ELOVL2
   Evidence: PMID 10970790, 10970790
   MetaNetX MNXR103812

28. hydroxysteroid 17-beta dehydrogenase (3-oxoeicosa-cis,cis-11,14-dienoyl-CoA), EC 1.1.1.330
   3-oxoeicosa-cis,cis-11,14-dienoyl-CoA + H+ + NADPH => (3S)-hydroxy-eicosa-cis,cis-11,14-dienoyl-CoA + NADP+  (cytosol)
   Genes: HSD17B12
   Evidence: PMID 10970790, 10970790
   MetaNetX MNXR103813

29. very-long-chain (3R)-3-hydroxyacyl-CoA dehydratase, EC 4.2.1.134
   (3S)-hydroxy-eicosa-cis,cis-11,14-dienoyl-CoA => H2O + trans,cis,cis-2,11,14-eicosatrienoyl-CoA  (cytosol)
   Genes: HACD3 or HIGD2A or HACD1 or HACD4 or HACD2
   Evidence: PMID 10970790, 10970790
   MetaNetX MNXR103814

30. very-long-chain enoyl-CoA reductase (trans,cis,cis-2,11,14-eicosatrienoyl-CoA), EC 1.3.1.93
   H+ + NADPH + trans,cis,cis-2,11,14-eicosatrienoyl-CoA => (11Z,14Z)-eicosadienoyl-CoA + NADP+  (cytosol)
   Genes: TECR or TECRL
   Evidence: PMID 10970790, 10970790
   MetaNetX MNXR103815

31. very-long-chain 3-oxoacyl-CoA synthase ((11Z,14Z)-eicosadienoyl-CoA), EC 2.3.1.199
   (11Z,14Z)-eicosadienoyl-CoA + H+ + malonyl-CoA => 3-oxodocasa-cis,cis-13,16-dienoyl-CoA + CO2 + CoA  (cytosol)
   Genes: ELOVL5 or ELOVL1 or ELOVL4 or ELOVL3 or ELOVL7 or ELOVL6 or ELOVL2
   Evidence: PMID 10970790, 10970790
   MetaNetX MNXR158525

32. hydroxysteroid 17-beta dehydrogenase (3-oxodocasa-cis,cis-13,16-dienoyl-CoA), EC 1.1.1.330
   3-oxodocasa-cis,cis-13,16-dienoyl-CoA + H+ + NADPH => (3S)-hydroxy-docasa-cis,cis-13,16-dienoyl-CoA + NADP+  (cytosol)
   Genes: HSD17B12
   Evidence: PMID 10970790, 10970790
   MetaNetX MNXR103813

33. very-long-chain (3R)-3-hydroxyacyl-CoA dehydratase, EC 4.2.1.134
   (3S)-hydroxy-docasa-cis,cis-13,16-dienoyl-CoA => H2O + trans,cis,cis-2,13,16-docasatrienoyl-CoA  (cytosol)
   Genes: HACD3 or HIGD2A or HACD1 or HACD4 or HACD2
   Evidence: PMID 10970790, 10970790
   MetaNetX MNXR103814

34. very-long-chain enoyl-CoA reductase (trans,cis,cis-2,13,16-docasatrienoyl-CoA), EC 1.3.1.93
   H+ + NADPH + trans,cis,cis-2,13,16-docasatrienoyl-CoA => (13Z,16Z)-docosadienoyl-CoA + NADP+  (cytosol)
   Genes: TECR or TECRL
   Evidence: PMID 10970790, 10970790
   MetaNetX MNXR158528

35. medium-chain acyl-CoA dehydrogenase (arachidonyl-CoA), EC 1.3.8.7, 1.3.8.8, 1.3.8.9, 1.3.99.-
   arachidonoyl-CoA + FAD => 2-trans-cis,cis,cis,cis-4,8,11,14-eicosapentaenoyl-CoA + FADH2  (mitochondria)
   Genes: ACADVL or ACADL or ACADM or ACAD9
   Evidence: PMID 10407780, 7775433

36. enoyl-CoA delta isomerase, EC 5.3.3.8
   2-trans-cis,cis,cis,cis-4,8,11,14-eicosapentaenoyl-CoA => trans-3-cis-5,8,11,14-eicosapentaenoyl-CoA  (mitochondria)
   Genes: ECI1 or ECI2
   Evidence: PMID 7775433, 10407780, 7775433, 10407780

37. 2,4-dienoyl-CoA reductase, EC 1.3.1.34
   2-trans-cis,cis,cis,cis-4,8,11,14-eicosapentaenoyl-CoA + H+ + NADPH => NADP+ + trans-3-cis-8,11,14-eicosatetraenoyl-CoA  (mitochondria)
   Genes: DECR1
   Evidence: PMID 10407780, 7775433
   MetaNetX MNXR158705

38. Delta(3)-Delta(2)-enoyl-CoA isomerase (trans-3-cis-8,11,14-eicosatetraenoyl-CoA), EC 5.3.3.8, 5.3.3.-
   trans-3-cis-8,11,14-eicosatetraenoyl-CoA => trans-2-cis,cis,cis-8,11,14-eicosatetraenoyl-CoA  (mitochondria)
   Genes: ECH1 or ECI1 or ECI2
   Evidence: PMID 10407780, 7775433
   MetaNetX MNXR158706

39. hydroxyacyl-CoA dehydrogenase trifunctional multienzyme complex, EC 4.2.1.17
   H2O + trans-2-cis,cis,cis-8,11,14-eicosatetraenoyl-CoA => 3(S)-hydroxy-dihomo-gamma-linolenoyl-CoA  (mitochondria)
   Genes: HADHA
   Evidence: PMID 7775433, 10407780, 10970790, 10970790
   MetaNetX MNXR158520

40. 3-hydroxyacyl-CoA dehydrogenase (3(S)-hydroxy-dihomo-gamma-linolenoyl-CoA), EC 1.1.1.35, 1.1.1.211
   3(S)-hydroxy-dihomo-gamma-linolenoyl-CoA + NAD+ => 3-oxo-dihomo-gamma-linolenoyl-CoA + H+ + NADH  (mitochondria)
   Genes: HSD17B10 and HADHA and HADH
   Evidence: PMID 7775433, 10407780, 10970790, 10970790
   MetaNetX MNXR158708

41. medium-chain acyl-CoA dehydrogenase (dihomo-gamma-linolenoyl-CoA), EC 1.3.8.7, 1.3.8.8, 1.3.8.9, 1.3.99.-
   dihomo-gamma-linolenoyl-CoA + FAD => FADH2 + trans-2-cis,cis,cis-8,11,14-eicosatetraenoyl-CoA  (mitochondria)
   Genes: ACADVL or ACADL or ACADM or ACAD9
   MetaNetX MNXR158707

42. medium-chain acyl-CoA dehydrogenase (gamma-linolenoyl-CoA), EC 1.3.8.7, 1.3.8.8, 1.3.8.9, 1.3.99.-
   FAD + gamma-linolenoyl-CoA => (2E,6Z,9Z,12Z)-octadecatetraenoyl-CoA + FADH2  (mitochondria)
   Genes: ACADVL or ACADL or ACADM or ACAD9
   Evidence: PMID 10407780, 7775433

43. hydroxyacyl-CoA dehydrogenase trifunctional multienzyme complex, EC 4.2.1.17
   (2E,6Z,9Z,12Z)-octadecatetraenoyl-CoA + H2O => 3(S)-hydroxy-(6Z,9Z,12Z)-octadecatrienoyl-CoA  (mitochondria)
   Genes: HADHA
   Evidence: PMID 10407780, 7775433

44. 3-hydroxyacyl-CoA dehydrogenase (3(S)-hydroxy-(6Z,9Z,12Z)-octadecatrienoyl-CoA), EC 1.1.1.35, 1.1.1.211
   3(S)-hydroxy-(6Z,9Z,12Z)-octadecatrienoyl-CoA + NAD+ <=> 3-oxo-(6Z,9Z,12Z)-octadecatrienoyl-CoA + H+ + NADH  (mitochondria)
   Genes: HSD17B10 and HADHA and HADH
   Evidence: PMID 10407780, 7775433

45. acetyl-CoA C-acyltransferase ((4Z,7Z,10Z)-hexadecatrienoyl-CoA), EC 2.3.1.16, 1.1.1.211
   (4Z,7Z,10Z)-hexadecatrienoyl-CoA + acetyl-CoA <=> 3-oxo-(6Z,9Z,12Z)-octadecatrienoyl-CoA + CoA  (mitochondria)
   Genes: HADHA and HADHB and ACAA2
   Evidence: PMID 10407780, 7775433

46. medium-chain acyl-CoA dehydrogenase ((4Z,7Z,10Z)-hexadecatrienoyl-CoA), EC 1.3.8.7, 1.3.8.8, 1.3.8.9, 1.3.99.-
   (4Z,7Z,10Z)-hexadecatrienoyl-CoA + O2 => (2E,4Z,7Z,10Z)-hexadecatetraenoyl-CoA + H2O2  (mitochondria)
   Genes: ACADVL or ACADL or ACADM or ACAD9
   Evidence: PMID 10407780, 7775433
   MetaNetX MNXR158714

47. 2,4-dienoyl-CoA reductase ((2E,4Z,7Z,10Z)-hexadecatetraenoyl-CoA), EC 1.3.1.34
   (2E,4Z,7Z,10Z)-hexadecatetraenoyl-CoA + H+ + NADPH <=> (3Z,7Z,10Z)-hexadecatrienoyl-CoA + NADP+  (mitochondria)
   Genes: DECR1
   Evidence: PMID 10407780, 7775433
   MetaNetX MNXR158715

48. Delta(3)-Delta(2)-enoyl-CoA isomerase ((3Z,7Z,10Z)-hexadecatrienoyl-CoA), EC 5.3.3.8
   (3Z,7Z,10Z)-hexadecatrienoyl-CoA => trans,cis,cis-2,7,10-hexadecatrienoyl-CoA  (mitochondria)
   Genes: ECI1 or ECI2
   Evidence: PMID 10407780, 7775433
   MetaNetX MNXR162477

49. acyl-CoA oxidase (arachidonyl-CoA), EC 1.3.3.6
   arachidonoyl-CoA + FAD => 2-trans-cis,cis,cis,cis-4,8,11,14-eicosapentaenoyl-CoA + FADH2  (peroxisome)
   Genes: ACOX3 or ACOX1
   Evidence: PMID 10407780, 7775433

50. Delta(3)-Delta(2)-enoyl-CoA isomerase, EC 5.3.3.8
   2-trans-cis,cis,cis,cis-4,8,11,14-eicosapentaenoyl-CoA => trans-3-cis-5,8,11,14-eicosapentaenoyl-CoA  (peroxisome)
   Genes: HADHA and EHHADH and ECI1 and ECI2
   Evidence: PMID 7775433, 10407780, 7775433, 10407780

51. 2,4-dienoyl-CoA reductase, EC 1.3.1.34
   2-trans-cis,cis,cis,cis-4,8,11,14-eicosapentaenoyl-CoA + H+ + NADPH => NADP+ + trans-3-cis-8,11,14-eicosatetraenoyl-CoA  (peroxisome)
   Genes: DECR2
   Evidence: PMID 10407780, 7775433
   MetaNetX MNXR158705

52. Delta(3)-Delta(2)-enoyl-CoA isomerase (trans-3-cis-8,11,14-eicosatetraenoyl-CoA), EC 5.3.3.8
   trans-3-cis-8,11,14-eicosatetraenoyl-CoA => trans-2-cis,cis,cis-8,11,14-eicosatetraenoyl-CoA  (peroxisome)
   Genes: HADHA and EHHADH and ECI1 and ECI2
   Evidence: PMID 10407780, 7775433
   MetaNetX MNXR158706

53. enoyl-CoA hydratase (trans-2-cis,cis,cis-8,11,14-eicosatetraenoyl-CoA), EC 4.2.1.17
   H2O + trans-2-cis,cis,cis-8,11,14-eicosatetraenoyl-CoA => 3(S)-hydroxy-dihomo-gamma-linolenoyl-CoA  (peroxisome)
   Genes: HADHA and EHHADH and ECI1 and ECI2
   Evidence: PMID 7775433, 10407780, 10970790, 10970790
   MetaNetX MNXR158520

54. 3-hydroxyacyl-CoA dehydrogenase (3(S)-hydroxy-dihomo-gamma-linolenoyl-CoA), EC 1.1.1.35, 1.1.1.211
   3(S)-hydroxy-dihomo-gamma-linolenoyl-CoA + NAD+ => 3-oxo-dihomo-gamma-linolenoyl-CoA + H+ + NADH  (peroxisome)
   Genes: ACAA1 and EHHADH and HSD17B4
   Evidence: PMID 7775433, 10407780, 10970790, 10970790
   MetaNetX MNXR158708

55. acyl-CoA oxidase (gamma-linolenoyl-CoA), EC 1.3.3.6
   FAD + gamma-linolenoyl-CoA => (2E,6Z,9Z,12Z)-octadecatetraenoyl-CoA + FADH2  (peroxisome)
   Genes: ACOX3 or ACOX1
   Evidence: PMID 10407780, 7775433

56. enoyl-CoA hydratase ((2E,6Z,9Z,12Z)-octadecatetraenoyl-CoA), EC 4.2.1.17
   (2E,6Z,9Z,12Z)-octadecatetraenoyl-CoA + H2O => 3(S)-hydroxy-(6Z,9Z,12Z)-octadecatrienoyl-CoA  (peroxisome)
   Genes: HADHA and EHHADH and ECI1 and ECI2
   Evidence: PMID 10407780, 7775433

57. acyl-CoA oxidase ((4Z,7Z,10Z)-hexadecatrienoyl-CoA), EC 1.3.3.6
   (4Z,7Z,10Z)-hexadecatrienoyl-CoA + FAD => (2E,4Z,7Z,10Z)-hexadecatetraenoyl-CoA + FADH2  (peroxisome)
   Genes: ACOX3 or ACOX1
   Evidence: PMID 10407780, 7775433

58. 2,4-dienoyl-CoA reductase ((2E,4Z,7Z,10Z)-hexadecatetraenoyl-CoA), EC 1.3.1.34
   (2E,4Z,7Z,10Z)-hexadecatetraenoyl-CoA + H+ + NADPH <=> (3Z,7Z,10Z)-hexadecatrienoyl-CoA + NADP+  (peroxisome)
   Genes: DECR2
   Evidence: PMID 10407780, 7775433
   MetaNetX MNXR158715

59. Delta(3)-Delta(2)-enoyl-CoA isomerase ((3Z,7Z,10Z)-hexadecatrienoyl-CoA), EC 5.3.3.8
   (3Z,7Z,10Z)-hexadecatrienoyl-CoA => trans,cis,cis-2,7,10-hexadecatrienoyl-CoA  (peroxisome)
   Genes: HADHA and EHHADH and ECI1 and ECI2
   Evidence: PMID 10407780, 7775433
   MetaNetX MNXR162477

Genes: FADS2, FADS1, FADS3, ELOVL5, ELOVL1, ELOVL4, ELOVL3, ELOVL7, ELOVL6, ELOVL2, TECR, TECRL, HSD17B12, HACD3, HIGD2A, HACD1, HACD4, HACD2, ACOX3, ACOX1, HADHA, EHHADH, ECI1, ECI2, ACAA1, HSD17B4, MYO5B, ACADVL, ACADL, ACADM, ACAD9, DECR1, ECH1, HSD17B10, HADH, HADHB, ACAA2, DECR2